AGORA2 Escherichia coli 2872800: Fatty acid synthesis
Organism: Escherichia coli 2872800
132 reactions and 14 genes.

reaction | equation | compartment | EC | gene rule | PMID
3OAS2M3: 2-methylpropionyl-ACPmalonyl-[acyl-carrier-protein] C-acyltransferase (decarboxylating) | 2-methylpropionyl-ACP,isobutyryl-ACP + proton + Malonyl-[acyl-carrier protein] → 4-methyl-3-oxo-pentanoyl-ACP + acyl carrier protein + Carbon dioxide | cytosol | 2.3.1.41 | EC2872800_RS16925 and EC2872800_RS16945 | -
3OAR4M5: 4-methyl-3-oxo-pentanoyl-ACPNADP+ oxidoreductase | 4-methyl-3-oxo-pentanoyl-ACP + proton + Nicotinamide adenine dinucleotide phosphate - reduced ⇌ 4-methyl-3-hydroxy-pentanoyl-ACP + Nicotinamide adenine dinucleotide phosphate | cytosol | 1.1.1.100 | EC2872800_RS00980 or EC2872800_RS16935 | -
3OAS3M4: 3-methylbutanoyl-ACPmalonyl-[acyl-carrier-protein] C-acyltransferase (decarboxylating) | 3-methylbutanoyl-ACP,isovaleryl-ACP + proton + Malonyl-[acyl-carrier protein] → 5-methyl-3-oxo-hexanoyl-ACP + acyl carrier protein + Carbon dioxide | cytosol | 2.3.1.41 | EC2872800_RS16925 and EC2872800_RS16945 | -
3OAR5M6: 5-methyl-3-oxo-hexanoyl-ACPNADP+ oxidoreductase | 5-methyl-3-oxo-hexanoyl-ACP + proton + Nicotinamide adenine dinucleotide phosphate - reduced ⇌ 5-methyl-3-hydroxy-hexanoyl-ACP + Nicotinamide adenine dinucleotide phosphate | cytosol | 1.1.1.100 | EC2872800_RS00980 or EC2872800_RS16935 | -
3HAD5M6: 5-methyl-3-hydroxy-hexanoyl-ACP hydro-lyase | 5-methyl-3-hydroxy-hexanoyl-ACP → 5-methyl-trans-hex-2-enoyl-ACP + Water | cytosol | 4.2.1.59 | - | -
EAR5M6x: 5-methyl-trans-hex-2-enoyl-ACPNAD+ oxidoreductase (A-specific) | 5-methyl-trans-hex-2-enoyl-ACP + proton + Nicotinamide adenine dinucleotide - reduced → 5-methyl-hexanoyl-ACP + Nicotinamide adenine dinucleotide | cytosol | 1.3.1.9 | EC2872800_RS15860 | -
3OAS5M6: 5-methyl-hexanoyl-ACPmalonyl-[acyl-carrier-protein] C-acyltransferase (decarboxylating) | 5-methyl-hexanoyl-ACP + proton + Malonyl-[acyl-carrier protein] → 7-methyl-3-oxo-octanoyl-ACP + acyl carrier protein + Carbon dioxide | cytosol | 2.3.1.41 | EC2872800_RS16925 and EC2872800_RS16945 | -
3OAR7M8: 7-methyl-3-oxo-octanoyl-ACPNADP+ oxidoreductase | 7-methyl-3-oxo-octanoyl-ACP + proton + Nicotinamide adenine dinucleotide phosphate - reduced ⇌ 7-methyl-3-hydroxy-octanoyl-ACP + Nicotinamide adenine dinucleotide phosphate | cytosol | 1.1.1.100 | EC2872800_RS16935 or EC2872800_RS00980 | -
3HAD7M8: 7-methyl-3-hydroxy-octanoyl-ACP hydro-lyase | 7-methyl-3-hydroxy-octanoyl-ACP → 7-methyl-trans-oct-2-enoyl-ACP + Water | cytosol | 4.2.1.59 | - | -
EAR7M8x: 7-methyl-trans-oct-2-enoyl-ACPNAD+ oxidoreductase (A-specific) | 7-methyl-trans-oct-2-enoyl-ACP + proton + Nicotinamide adenine dinucleotide - reduced → 7-methyl-octanoyl-ACP + Nicotinamide adenine dinucleotide | cytosol | 1.3.1.9 | EC2872800_RS15860 | -
3OAS7M8: 7-methyl-octanoyl-ACPmalonyl-[acyl-carrier-protein] C-acyltransferase (decarboxylating) | 7-methyl-octanoyl-ACP + proton + Malonyl-[acyl-carrier protein] → 9-methyl-3-oxo-decanoyl-ACP + acyl carrier protein + Carbon dioxide | cytosol | 2.3.1.41 | EC2872800_RS16925 and EC2872800_RS16945 | -
3OAR9M10: 9-methyl-3-oxo-decanoyl-ACPNADP+ oxidoreductase | 9-methyl-3-oxo-decanoyl-ACP + proton + Nicotinamide adenine dinucleotide phosphate - reduced ⇌ 9-methyl-3-hydroxy-decanoyl-ACP + Nicotinamide adenine dinucleotide phosphate | cytosol | 1.1.1.100 | EC2872800_RS00980 or EC2872800_RS16935 | -
3HAD9M10: 9-methyl-3-hydroxy-decanoyl-ACP hydro-lyase | 9-methyl-3-hydroxy-decanoyl-ACP → 9-methyl-trans-dec-2-enoyl-ACP + Water | cytosol | 4.2.1.59 | - | -
EAR9M10x: 9-methyl-trans-dec-2-enoyl-ACPNAD+ oxidoreductase (A-specific) | 9-methyl-trans-dec-2-enoyl-ACP + proton + Nicotinamide adenine dinucleotide - reduced → 9-methyl-decanoyl-ACP + Nicotinamide adenine dinucleotide | cytosol | 1.3.1.9 | EC2872800_RS15860 | -
3OAS9M10: 9-methyl-decanoyl-ACPmalonyl-[acyl-carrier-protein] C-acyltransferase (decarboxylating) | 9-methyl-decanoyl-ACP + proton + Malonyl-[acyl-carrier protein] → 11-methyl-3-oxo-dodecanoyl-ACP + acyl carrier protein + Carbon dioxide | cytosol | 2.3.1.41 | EC2872800_RS16925 and EC2872800_RS16945 | -
3OAR11M12: 11-methyl-3-oxo-dodecanoyl-ACPNADP+ oxidoreductase | 11-methyl-3-oxo-dodecanoyl-ACP + proton + Nicotinamide adenine dinucleotide phosphate - reduced ⇌ 11-methyl-3-hydroxy-dodecanoyl-ACP + Nicotinamide adenine dinucleotide phosphate | cytosol | 1.1.1.100 | EC2872800_RS16935 or EC2872800_RS00980 | -
3HAD11M12: 11-methyl-3-hydroxy-dodecanoyl-ACP hydro-lyase | 11-methyl-3-hydroxy-dodecanoyl-ACP → 11-methyl-trans-dodec-2-enoyl-ACP + Water | cytosol | 4.2.1.59 | - | -
EAR11M12x: 11-methyl-trans-dodec-2-enoyl-ACPNAD+ oxidoreductase (A-specific) | 11-methyl-trans-dodec-2-enoyl-ACP + proton + Nicotinamide adenine dinucleotide - reduced → 11-methyl-dodecanoyl-ACP + Nicotinamide adenine dinucleotide | cytosol | 1.3.1.9 | EC2872800_RS15860 | -
3OAS11M12: 11-methyl-dodecanoyl-ACPmalonyl-[acyl-carrier-protein] C-acyltransferase (decarboxylating) | 11-methyl-dodecanoyl-ACP + proton + Malonyl-[acyl-carrier protein] → 13-methyl-3-oxo-tetra-decanoyl-ACP + acyl carrier protein + Carbon dioxide | cytosol | 2.3.1.41 | EC2872800_RS16945 and EC2872800_RS16925 | -
3OAR13M14: 13-methyl-3-oxo-tetra-decanoyl-ACPNADP+ oxidoreductase | 13-methyl-3-oxo-tetra-decanoyl-ACP + proton + Nicotinamide adenine dinucleotide phosphate - reduced ⇌ 13-methyl-3-hydroxy-tetra-decanoyl-ACP + Nicotinamide adenine dinucleotide phosphate | cytosol | 1.1.1.100 | EC2872800_RS16935 or EC2872800_RS00980 | -
3HAD13M14: 13-methyl-3-hydroxy-tetra-decanoyl-ACP hydro-lyase | 13-methyl-3-hydroxy-tetra-decanoyl-ACP → 13-methyl-trans-tetra-dec-2-enoyl-ACP + Water | cytosol | 4.2.1.59 | - | -
EAR13M14x: 13-methyl-trans-tetra-dec-2-enoyl-ACPNAD+ oxidoreductase (A-specific) | 13-methyl-trans-tetra-dec-2-enoyl-ACP + proton + Nicotinamide adenine dinucleotide - reduced → 13-methyl-tetra-decanoyl-ACP + Nicotinamide adenine dinucleotide | cytosol | 1.3.1.9 | EC2872800_RS15860 | -
3OAS13M14: 13-methyl-tetra-decanoyl-ACPmalonyl-[acyl-carrier-protein] C-acyltransferase (decarboxylating) | 13-methyl-tetra-decanoyl-ACP + proton + Malonyl-[acyl-carrier protein] → 15-methyl-3-oxo-hexa-decanoyl-ACP + acyl carrier protein + Carbon dioxide | cytosol | 2.3.1.41 | EC2872800_RS16925 and EC2872800_RS16945 | -
3OAR15M16: 15-methyl-3-oxo-hexa-decanoyl-ACPNADP+ oxidoreductase | 15-methyl-3-oxo-hexa-decanoyl-ACP + proton + Nicotinamide adenine dinucleotide phosphate - reduced ⇌ 15-methyl-3-hydroxy-hexa-decanoyl-ACP + Nicotinamide adenine dinucleotide phosphate | cytosol | 1.1.1.100 | EC2872800_RS16935 or EC2872800_RS00980 | -
3HAD15M16: 15-methyl-3-hydroxy-hexa-decanoyl-ACP hydro-lyase | 15-methyl-3-hydroxy-hexa-decanoyl-ACP → 15-methyl-trans-hexa-dec-2-enoyl-ACP + Water | cytosol | 4.2.1.59 | - | -
EAR15M16x: 15-methyl-trans-hexa-dec-2-enoyl-ACPNAD+ oxidoreductase (A-specific) | 15-methyl-trans-hexa-dec-2-enoyl-ACP + proton + Nicotinamide adenine dinucleotide - reduced → 15-methyl-hexa-decanoyl-ACP + Nicotinamide adenine dinucleotide | cytosol | 1.3.1.9 | EC2872800_RS15860 | -
3OAS4M3O6: 4-methyl-3-oxo-hexanoyl-ACPmalonyl-[acyl-carrier-protein] C-acyltransferase (decarboxylating) | 2-methylbutanoyl-ACP,2-methylbutyryl-ACP + proton + Malonyl-[acyl-carrier protein] → 4-methyl-3-oxo-hexanoyl-ACP + acyl carrier protein + Carbon dioxide | cytosol | 2.3.1.41 | EC2872800_RS16945 and EC2872800_RS16925 | -
3OAR4M6: 4-methyl-3-oxo-hexanoyl-ACPNADP+ oxidoreductase | 4-methyl-3-oxo-hexanoyl-ACP + proton + Nicotinamide adenine dinucleotide phosphate - reduced ⇌ 4-methyl-3-hydroxy-hexanoyl-ACP + Nicotinamide adenine dinucleotide phosphate | cytosol | 1.1.1.100 | EC2872800_RS16935 or EC2872800_RS00980 | -
3HAD4M6: 4-methyl-3-hydroxy-hexanoyl-ACP hydro-lyase | 4-methyl-3-hydroxy-hexanoyl-ACP → 4-methyl-trans-hex-2-enoyl-ACP + Water | cytosol | 4.2.1.59 | - | -
EAR4M6x: 4-methyl-trans-hex-2-enoyl-ACPNAD+ oxidoreductase (A-specific) | 4-methyl-trans-hex-2-enoyl-ACP + proton + Nicotinamide adenine dinucleotide - reduced → 4-methyl-hexanoyl-ACP + Nicotinamide adenine dinucleotide | cytosol | 1.3.1.9 | EC2872800_RS15860 | -
3OAS4M6: 4-methyl-hexanoyl-ACPmalonyl-[acyl-carrier-protein] C-acyltransferase (decarboxylating) | 4-methyl-hexanoyl-ACP + proton + Malonyl-[acyl-carrier protein] → 6-methyl-3-oxo-octanoyl-ACP + acyl carrier protein + Carbon dioxide | cytosol | 2.3.1.41 | EC2872800_RS16945 and EC2872800_RS16925 | -
3OAR6M8: 6-methyl-3-oxo-octanoyl-ACPNADP+ oxidoreductase | 6-methyl-3-oxo-octanoyl-ACP + proton + Nicotinamide adenine dinucleotide phosphate - reduced ⇌ 6-methyl-3-hydroxy-octanoyl-ACP + Nicotinamide adenine dinucleotide phosphate | cytosol | 1.1.1.100 | EC2872800_RS16935 or EC2872800_RS00980 | -
3HAD6M8: 6-methyl-3-hydroxy-octanoyl-ACP hydro-lyase | 6-methyl-3-hydroxy-octanoyl-ACP → 6-methyl-trans-oct-2-enoyl-ACP + Water | cytosol | 4.2.1.59 | - | -
EAR6M8x: 6-methyl-trans-oct-2-enoyl-ACPNAD+ oxidoreductase (A-specific) | 6-methyl-trans-oct-2-enoyl-ACP + proton + Nicotinamide adenine dinucleotide - reduced → 6-methyl-octanoyl-ACP + Nicotinamide adenine dinucleotide | cytosol | 1.3.1.9 | EC2872800_RS15860 | -
3OAS6M8: 6-methyl-octanoyl-ACPmalonyl-[acyl-carrier-protein] C-acyltransferase (decarboxylating) | 6-methyl-octanoyl-ACP + proton + Malonyl-[acyl-carrier protein] → 8-methyl-3-oxo-decanoyl-ACP + acyl carrier protein + Carbon dioxide | cytosol | 2.3.1.41 | EC2872800_RS16945 and EC2872800_RS16925 | -
3OAR8M10: 8-methyl-3-oxo-decanoyl-ACPNADP+ oxidoreductase | 8-methyl-3-oxo-decanoyl-ACP + proton + Nicotinamide adenine dinucleotide phosphate - reduced ⇌ 8-methyl-3-hydroxy-decanoyl-ACP + Nicotinamide adenine dinucleotide phosphate | cytosol | 1.1.1.100 | EC2872800_RS16935 or EC2872800_RS00980 | -
3HAD8M10: 8-methyl-3-hydroxy-decanoyl-ACP hydro-lyase | 8-methyl-3-hydroxy-decanoyl-ACP → 8-methyl-trans-dec-2-enoyl-ACP + Water | cytosol | 4.2.1.59 | - | -
EAR8M10x: 8-methyl-trans-dec-2-enoyl-ACPNAD+ oxidoreductase (A-specific) | 8-methyl-trans-dec-2-enoyl-ACP + proton + Nicotinamide adenine dinucleotide - reduced → 8-methyl-decanoyl-ACP + Nicotinamide adenine dinucleotide | cytosol | 1.3.1.9 | EC2872800_RS15860 | -
3OAS8M10: 8-methyl-decanoyl-ACPmalonyl-[acyl-carrier-protein] C-acyltransferase (decarboxylating) | 8-methyl-decanoyl-ACP + proton + Malonyl-[acyl-carrier protein] → 10-methyl-3-oxo-dodecanoyl-ACP + acyl carrier protein + Carbon dioxide | cytosol | 2.3.1.41 | EC2872800_RS16945 and EC2872800_RS16925 | -
3OAR10M12: 10-methyl-3-oxo-dodecanoyl-ACPNADP+ oxidoreductase | 10-methyl-3-oxo-dodecanoyl-ACP + proton + Nicotinamide adenine dinucleotide phosphate - reduced ⇌ 10-methyl-3-hydroxy-dodecanoyl-ACP + Nicotinamide adenine dinucleotide phosphate | cytosol | 1.1.1.100 | EC2872800_RS16935 or EC2872800_RS00980 | -
3HAD10M12: 10-methyl-3-hydroxy-dodecanoyl-ACP hydro-lyase | 10-methyl-3-hydroxy-dodecanoyl-ACP → 10-methyl-trans-dodec-2-enoyl-ACP + Water | cytosol | 4.2.1.59 | - | -
EAR10M12x: 10-methyl-trans-dodec-2-enoyl-ACPNAD+ oxidoreductase (A-specific) | 10-methyl-trans-dodec-2-enoyl-ACP + proton + Nicotinamide adenine dinucleotide - reduced → 10-methyl-dodecanoyl-ACP + Nicotinamide adenine dinucleotide | cytosol | 1.3.1.9 | EC2872800_RS15860 | -
3OAS10M12: 10-methyl-dodecanoyl-ACPmalonyl-[acyl-carrier-protein] C-acyltransferase (decarboxylating) | 10-methyl-dodecanoyl-ACP + proton + Malonyl-[acyl-carrier protein] → 12-methyl-3-oxo-tetra-decanoyl-ACP + acyl carrier protein + Carbon dioxide | cytosol | 2.3.1.41 | EC2872800_RS16925 and EC2872800_RS16945 | -
3OAR12M14: 12-methyl-3-oxo-tetra-decanoyl-ACPNADP+ oxidoreductase | 12-methyl-3-oxo-tetra-decanoyl-ACP + proton + Nicotinamide adenine dinucleotide phosphate - reduced ⇌ 12-methyl-3-hydroxy-tetra-decanoyl-ACP + Nicotinamide adenine dinucleotide phosphate | cytosol | 1.1.1.100 | EC2872800_RS16935 or EC2872800_RS00980 | -
3HAD12M14: 12-methyl-3-hydroxy-tetra-decanoyl-ACP hydro-lyase | 12-methyl-3-hydroxy-tetra-decanoyl-ACP → 12-methyl-trans-tetra-dec-2-enoyl-ACP + Water | cytosol | 4.2.1.59 | - | -
EAR12M14x: 12-methyl-trans-tetra-dec-2-enoyl-ACPNAD+ oxidoreductase (A-specific) | 12-methyl-trans-tetra-dec-2-enoyl-ACP + proton + Nicotinamide adenine dinucleotide - reduced → 12-methyl-tetra-decanoyl-ACP + Nicotinamide adenine dinucleotide | cytosol | 1.3.1.9 | EC2872800_RS15860 | -
3OAS12M14: 12-methyl-tetra-decanoyl-ACPmalonyl-[acyl-carrier-protein] C-acyltransferase (decarboxylating) | 12-methyl-tetra-decanoyl-ACP + proton + Malonyl-[acyl-carrier protein] → 14-methyl-3-oxo-hexa-decanoyl-ACP + acyl carrier protein + Carbon dioxide | cytosol | 2.3.1.41 | EC2872800_RS16945 and EC2872800_RS16925 | -
3OAR14M16: 14-methyl-3-oxo-hexa-decanoyl-ACPNADP+ oxidoreductase | 14-methyl-3-oxo-hexa-decanoyl-ACP + proton + Nicotinamide adenine dinucleotide phosphate - reduced ⇌ 14-methyl-3-hydroxy-hexa-decanoyl-ACP + Nicotinamide adenine dinucleotide phosphate | cytosol | 1.1.1.100 | EC2872800_RS16935 or EC2872800_RS00980 | -
3HAD14M16: 14-methyl-3-hydroxy-hexa-decanoyl-ACP hydro-lyase | 14-methyl-3-hydroxy-hexa-decanoyl-ACP → 14-methyl-trans-hexa-dec-2-enoyl-ACP + Water | cytosol | 4.2.1.59 | - | -
EAR14M16x: 14-methyl-trans-hexa-dec-2-enoyl-ACPNAD+ oxidoreductase (A-specific) | 14-methyl-trans-hexa-dec-2-enoyl-ACP + proton + Nicotinamide adenine dinucleotide - reduced → 14-methyl-hexa-decanoyl-ACP + Nicotinamide adenine dinucleotide | cytosol | 1.3.1.9 | EC2872800_RS15860 | -
EAR10M11x: 10-methyl-trans-undec-2-enoyl-ACPNAD+ oxidoreductase (A-specific) | 10-methyl-trans-undec-2-enoyl-ACP + proton + Nicotinamide adenine dinucleotide - reduced → 10-methyl-undecanoyl-ACP + Nicotinamide adenine dinucleotide | cytosol | 1.3.1.9 | EC2872800_RS15860 | -
3OAS10M11: 10-methyl-undecanoyl-ACPmalonyl-[acyl-carrier-protein] C-acyltransferase (decarboxylating) | 10-methyl-undecanoyl-ACP + proton + Malonyl-[acyl-carrier protein] → 12-methyl-3-oxo-tridecanoyl-ACP + acyl carrier protein + Carbon dioxide | cytosol | 2.3.1.41 | EC2872800_RS16945 and EC2872800_RS16925 | -
3OAR12M13: 12-methyl-3-oxo-tridecanoyl-ACPNADP+ oxidoreductase | 12-methyl-3-oxo-tridecanoyl-ACP + proton + Nicotinamide adenine dinucleotide phosphate - reduced ⇌ 12-methyl-3-hydroxy-tridecanoyl-ACP + Nicotinamide adenine dinucleotide phosphate | cytosol | 1.1.1.100 | EC2872800_RS16935 or EC2872800_RS00980 | -
EAR12M13x: 12-methyl-trans-tridec-2-enoyl-ACPNAD+ oxidoreductase (A-specific) | 12-methyl-trans-tridec-2-enoyl-ACP + proton + Nicotinamide adenine dinucleotide - reduced → 12-methyl-tridecanoyl-ACP + Nicotinamide adenine dinucleotide | cytosol | 1.3.1.9 | EC2872800_RS15860 | -
3OAS12M13: 12-methyl-tridecanoyl-ACPmalonyl-[acyl-carrier-protein] C-acyltransferase (decarboxylating) | 12-methyl-tridecanoyl-ACP + proton + Malonyl-[acyl-carrier protein] → 14-methyl-3-oxo-pentadecanoyl-ACP + acyl carrier protein + Carbon dioxide | cytosol | 2.3.1.41 | EC2872800_RS16945 and EC2872800_RS16925 | -
3OAR14M15: 14-methyl-3-oxo-pentadecanoyl-ACPNADP+ oxidoreductase | 14-methyl-3-oxo-pentadecanoyl-ACP + proton + Nicotinamide adenine dinucleotide phosphate - reduced ⇌ 14-methyl-3-hydroxy-pentadecanoyl-ACP + Nicotinamide adenine dinucleotide phosphate | cytosol | 1.1.1.100 | EC2872800_RS16935 or EC2872800_RS00980 | -
EAR14M15x: 14-methyl-trans-pentadec-2-enoyl-ACPNAD+ oxidoreductase (A-specific) | 14-methyl-trans-pentadec-2-enoyl-ACP + proton + Nicotinamide adenine dinucleotide - reduced → 14-methyl-pentadecanoyl-ACP + Nicotinamide adenine dinucleotide | cytosol | 1.3.1.9 | EC2872800_RS15860 | -
EAR4M5x: 4-methyl-trans-pent-2-enoyl-ACPNAD+ oxidoreductase (A-specific) | 4-methyl-trans-pent-2-enoyl-ACP + proton + Nicotinamide adenine dinucleotide - reduced → 4-methyl-pentanoyl-ACP + Nicotinamide adenine dinucleotide | cytosol | 1.3.1.9 | EC2872800_RS15860 | -
3OAS4M5: 4-methyl-pentanoyl-ACPmalonyl-[acyl-carrier-protein] C-acyltransferase (decarboxylating) | 4-methyl-pentanoyl-ACP + proton + Malonyl-[acyl-carrier protein] → 6-methyl-3-oxo-heptanoyl-ACP + acyl carrier protein + Carbon dioxide | cytosol | 2.3.1.41 | EC2872800_RS16925 and EC2872800_RS16945 | -
3OAR6M7: 6-methyl-3-oxo-heptanoyl-ACPNADP+ oxidoreductase | 6-methyl-3-oxo-heptanoyl-ACP + proton + Nicotinamide adenine dinucleotide phosphate - reduced ⇌ 6-methyl-3-hydroxy-heptanoyl-ACP + Nicotinamide adenine dinucleotide phosphate | cytosol | 1.1.1.100 | EC2872800_RS00980 or EC2872800_RS16935 | -
EAR6M7x: 6-methyl-trans-hept-2-enoyl-ACPNAD+ oxidoreductase (A-specific) | 6-methyl-trans-hept-2-enoyl-ACP + proton + Nicotinamide adenine dinucleotide - reduced → 6-methyl-heptanoyl-ACP + Nicotinamide adenine dinucleotide | cytosol | 1.3.1.9 | EC2872800_RS15860 | -
3OAS6M7: 6-methyl-heptanoyl-ACPmalonyl-[acyl-carrier-protein] C-acyltransferase (decarboxylating) | 6-methyl-heptanoyl-ACP + proton + Malonyl-[acyl-carrier protein] → 8-methyl-3-oxo-nonanoyl-ACP + acyl carrier protein + Carbon dioxide | cytosol | 2.3.1.41 | EC2872800_RS16945 and EC2872800_RS16925 | -
3OAR8M9: 8-methyl-3-oxo-nonanoyl-ACPNADP+ oxidoreductase | 8-methyl-3-oxo-nonanoyl-ACP + proton + Nicotinamide adenine dinucleotide phosphate - reduced ⇌ 8-methyl-3-hydroxy-nonanoyl-ACP + Nicotinamide adenine dinucleotide phosphate | cytosol | 1.1.1.100 | EC2872800_RS00980 or EC2872800_RS16935 | -
EAR8M9x: 8-methyl-trans-non-2-enoyl-ACPNAD+ oxidoreductase (A-specific) | 8-methyl-trans-non-2-enoyl-ACP + proton + Nicotinamide adenine dinucleotide - reduced → 8-methyl-nonanoyl-ACP + Nicotinamide adenine dinucleotide | cytosol | 1.3.1.9 | EC2872800_RS15860 | -
3OAS8M9: 8-methyl-nonanoyl-ACPmalonyl-[acyl-carrier-protein] C-acyltransferase (decarboxylating) | 8-methyl-nonanoyl-ACP + proton + Malonyl-[acyl-carrier protein] → 10-methyl-3-oxo-undecanoyl-ACP + acyl carrier protein + Carbon dioxide | cytosol | 2.3.1.41 | EC2872800_RS16945 and EC2872800_RS16925 | -
3OAR10M11: 10-methyl-3-oxo-undecanoyl-ACPNADP+ oxidoreductase | 10-methyl-3-oxo-undecanoyl-ACP + proton + Nicotinamide adenine dinucleotide phosphate - reduced ⇌ 10-methyl-3-hydroxy-undecanoyl-ACP + Nicotinamide adenine dinucleotide phosphate | cytosol | 1.1.1.100 | EC2872800_RS16935 or EC2872800_RS00980 | -
ECOAH12: 3-hydroxyacyl-CoA dehydratase (3-hydroxyisobutyryl-CoA) | 2-Methylprop-2-enoyl-CoA + Water → (S)-3-Hydroxyisobutyryl-CoA | cytosol | 4.2.1.17 | EC2872800_RS02845 or EC2872800_RS10910 | -
ECOAH1R: 3-hydroxyacyl-CoA ((R)-3-hydroxybutanoyl-CoA) | (R)-3-hydroxybutanoyl-CoA(4-) ⇌ crotonoyl-CoA(4-) + Water | cytosol | 4.2.1.55 | EC2872800_RS00990 | -
ECOAH1: 3-hydroxyacyl-CoA dehydratase (3-hydroxybutanoyl-CoA) | (S)-3-hydroxybutanoyl-CoA(4-) ⇌ crotonoyl-CoA(4-) + Water | cytosol | 4.2.1.17 | EC2872800_RS02845 or EC2872800_RS10910 | -
ECOAH9: 2-Methylprop-2-enoyl-CoA (2-Methylbut-2-enoyl-CoA) | 2-methylcrotonoyl-CoA(4-) + Water ⇌ (2S,3S)-3-hydroxy-2-methylbutanoyl-CoA(4-) | cytosol | 4.2.1.17 | EC2872800_RS02845 or EC2872800_RS10910 | -
HACD9: 3-hydroxyacyl-CoA dehydrogenase (2-Methylacetoacetyl-CoA) | (2S,3S)-3-hydroxy-2-methylbutanoyl-CoA(4-) + Nicotinamide adenine dinucleotide ⇌ 2-methylacetoacetyl-CoA(4-) + proton + Nicotinamide adenine dinucleotide - reduced | cytosol | 1.1.1.35 | ((EC2872800_RS10910 or EC2872800_RS02845) and unknown gene) or (EC2872800_RS02845 or EC2872800_RS10910) | -
FACOAL140i: Fatty-Acid- Coenzyme A Ligase (Tetradecanoate) | ATP + Coenzyme A + tetradecanoate (n-C14:0) → AMP + Diphosphate + Tetradecanoyl-CoA (n-C14:0CoA) | cytosol | 6.2.1.3 | EC2872800_RS13265 or EC2872800_RS06920 or WP_001295492.1 | -
FACOAL160i: C160 Fatty Acid Activation | ATP + Coenzyme A + Hexadecanoate (n-C16:0) → AMP + Palmitoyl-CoA (n-C16:0CoA) + Diphosphate | cytosol | 6.2.1.3 | EC2872800_RS13265 or EC2872800_RS06920 or WP_001295492.1 | -
FACOAL161: Fatty-Acid- Coenzyme A Ligase (Hexadecenoate) | ATP + Coenzyme A + Hexadecenoate (n-C16:1) ⇌ AMP + Hexadecenoyl-CoA (n-C16:1CoA) + Diphosphate | cytosol | - | EC2872800_RS06920 or EC2872800_RS13265 or WP_001295492.1 | -
FACOAL180i: C180 Fatty Acid Activation | ATP + Coenzyme A + octadecanoate (n-C18:0) → AMP + Diphosphate + Stearoyl-CoA (n-C18:0CoA) | cytosol | 6.2.1.3 | EC2872800_RS13265 or EC2872800_RS06920 or WP_001295492.1 | -
FACOAL181i: C181 Fatty Acid Activation | ATP + Coenzyme A + octadecenoate (n-C18:1) → AMP + Octadecenoyl-CoA (n-C18:1CoA) + Diphosphate | cytosol | 6.2.1.3 | WP_001295492.1 or EC2872800_RS13265 or EC2872800_RS06920 | -
FACOALAI15: fatty-acid--CoA ligase (ANTEISO15) | ATP + Coenzyme A + Fatty acid (Anteiso-C15:0) ⇌ fa4coa,Anteiso-C15:0 CoA Anteisopentadecanoyl-CoA + AMP + Diphosphate | cytosol | 6.2.1.3 | EC2872800_RS13265 or EC2872800_RS06920 or WP_001295492.1 | -
FACOALAI17: fatty-acid--CoA ligase (ANTEISO17) | ATP + Coenzyme A + Fatty acid (Anteiso-C17:0) ⇌ fa12coa,Anteiso-C17:0 CoA Anteisoheptadecanoyl-CoA + AMP + Diphosphate | cytosol | 6.2.1.3 | EC2872800_RS13265 or EC2872800_RS06920 or WP_001295492.1 | -
FACOALI14: fatty-acid--CoA ligase (ISO14) | ATP + Coenzyme A + Fatty acid (Iso-C14:0) ⇌ AMP + fa1coa,Iso-C14:0 CoA Isotetradecanoyl-CoA + Diphosphate | cytosol | 6.2.1.3 | WP_001295492.1 or EC2872800_RS06920 or EC2872800_RS13265 | -
FACOALI15: fatty-acid--CoA ligase (ISO15) | ATP + Coenzyme A + Fatty acid (Iso-C15:0) ⇌ AMP + fa3coa,Iso-C15:0 CoA Isopentadecanoyl-CoA + Diphosphate | cytosol | 6.2.1.3 | EC2872800_RS06920 or EC2872800_RS13265 or WP_001295492.1 | -
FACOALI16: fatty-acid--CoA ligase (ISO16) | ATP + Coenzyme A + Fatty acid (iso-C16:0) ⇌ AMP + fa6coa,Iso-C16:0 CoA Isohexadecanoyl-CoA + Diphosphate | cytosol | 6.2.1.3 | EC2872800_RS13265 or EC2872800_RS06920 or WP_001295492.1 | -
FACOALI17: fatty-acid--CoA ligase (ISO17) | ATP + Coenzyme A + Fatty acid (Iso-C17:0) ⇌ AMP + fa11coa, Iso-C17:0 CoA Isoheptadecanoyl-CoA + Diphosphate | cytosol | 6.2.1.3 | EC2872800_RS06920 or EC2872800_RS13265 or WP_001295492.1 | -
HACD1: 3-hydroxyacyl-CoA dehydrogenase (acetoacetyl-CoA) | Acetoacetyl-CoA + proton + Nicotinamide adenine dinucleotide - reduced ⇌ (S)-3-hydroxybutanoyl-CoA(4-) + Nicotinamide adenine dinucleotide | cytosol | 1.1.1.35 | (unknown gene and (EC2872800_RS02845 or EC2872800_RS10910)) or (EC2872800_RS10910 or EC2872800_RS02845) | -
HACD2: 3-hydroxyacyl-CoA dehydrogenase (3-oxohexanoyl-CoA) | 3-Oxohexanoyl-CoA + proton + Nicotinamide adenine dinucleotide - reduced ⇌ (S)-3-Hydroxyhexanoyl-CoA + Nicotinamide adenine dinucleotide | cytosol | 1.1.1.35 | ((EC2872800_RS02845 or EC2872800_RS10910) and unknown gene) or (EC2872800_RS02845 or EC2872800_RS10910) | -
HACD3: 3-hydroxyacyl-CoA dehydrogenase (3-oxooctanoyl-CoA) | 3-Oxooctanoyl-CoA + proton + Nicotinamide adenine dinucleotide - reduced ⇌ (S)-3-Hydroxyoctanoyl-CoA + Nicotinamide adenine dinucleotide | cytosol | 1.1.1.35 | (unknown gene and (EC2872800_RS10910 or EC2872800_RS02845)) or (EC2872800_RS10910 or EC2872800_RS02845) | -
ECOAH3: 3-hydroxyacyl-CoA dehydratase (3-hydroxyoctanoyl-CoA) | (S)-3-Hydroxyoctanoyl-CoA ⇌ Water + trans-Oct-2-enoyl-CoA | cytosol | 4.2.1.17 | EC2872800_RS02845 or EC2872800_RS10910 | -
HACD4: 3-hydroxyacyl-CoA dehydrogenase (3-oxodecanoyl-CoA) | 3-Oxodecanoyl-CoA + proton + Nicotinamide adenine dinucleotide - reduced ⇌ (S)-3-Hydroxydecanoyl-CoA + Nicotinamide adenine dinucleotide | cytosol | 1.1.1.35 | (unknown gene and (EC2872800_RS02845 or EC2872800_RS10910)) or (EC2872800_RS10910 or EC2872800_RS02845) | -
ECOAH4: 3-hydroxyacyl-CoA dehydratase (3-hydroxydecanoyl-CoA) | (S)-3-Hydroxydecanoyl-CoA ⇌ trans-Dec-2-enoyl-CoA + Water | cytosol | 4.2.1.17 | EC2872800_RS02845 or EC2872800_RS10910 | -
HACD5: 3-hydroxyacyl-CoA dehydrogenase (3-oxododecanoyl-CoA) | 3-Oxododecanoyl-CoA + proton + Nicotinamide adenine dinucleotide - reduced ⇌ (S)-3-Hydroxydodecanoyl-CoA + Nicotinamide adenine dinucleotide | cytosol | 1.1.1.35 | ((EC2872800_RS10910 or EC2872800_RS02845) and unknown gene) or (EC2872800_RS02845 or EC2872800_RS10910) | -
ECOAH5: 3-hydroxyacyl-CoA dehydratase (3-hydroxydodecanoyl-CoA) | (S)-3-Hydroxydodecanoyl-CoA ⇌ trans-Dodec-2-enoyl-CoA + Water | cytosol | 4.2.1.17 | EC2872800_RS10910 or EC2872800_RS02845 | -
HACD6: 3-hydroxyacyl-CoA dehydrogenase (3-oxotetradecanoyl-CoA) | 3-Oxotetradecanoyl-CoA + proton + Nicotinamide adenine dinucleotide - reduced ⇌ (S)-3-Hydroxytetradecanoyl-CoA + Nicotinamide adenine dinucleotide | cytosol | 1.1.1.35 | ((EC2872800_RS10910 or EC2872800_RS02845) and unknown gene) or (EC2872800_RS02845 or EC2872800_RS10910) | -
ECOAH6: 3-hydroxyacyl-CoA dehydratase (3-hydroxytetradecanoyl-CoA) | (S)-3-Hydroxytetradecanoyl-CoA ⇌ Water + trans-Tetradec-2-enoyl-CoA | cytosol | 4.2.1.17 | EC2872800_RS02845 or EC2872800_RS10910 | -
HACD7: 3-hydroxyacyl-CoA dehydrogenase (3-oxohexadecanoyl-CoA) | 3-oxopalmitoyl-CoA(4-) + proton + Nicotinamide adenine dinucleotide - reduced ⇌ (S)-3-Hydroxyhexadecanoyl-CoA + Nicotinamide adenine dinucleotide | cytosol | 1.1.1.35 | ((EC2872800_RS02845 or EC2872800_RS10910) and unknown gene) or (EC2872800_RS10910 or EC2872800_RS02845) | -
ECOAH7: 3-hydroxyacyl-CoA dehydratase (3-hydroxyhexadecanoyl-CoA) | (S)-3-Hydroxyhexadecanoyl-CoA ⇌ Water + trans-Hexadec-2-enoyl-CoA | cytosol | 4.2.1.17 | EC2872800_RS10910 or EC2872800_RS02845 | -
HADPCOADH3: 3-hydroxyadipyl-CoA dehydrogenase (NADH) | (3S)-3-Hydroxyadipyl-CoA + Nicotinamide adenine dinucleotide → proton + Nicotinamide adenine dinucleotide - reduced + 3-Oxoadipyl-CoA | cytosol | 1.1.1.35 | (unknown gene and (EC2872800_RS10910 or EC2872800_RS02845)) or (EC2872800_RS10910 or EC2872800_RS02845) | -
KAS14: beta-ketoacyl-ACP synthase | Acetyl-ACP + proton + Malonyl-[acyl-carrier protein] → acyl carrier protein + Acetoacetyl-ACP + Carbon dioxide | cytosol | 2.3.1.41 | (EC2872800_RS16945 and EC2872800_RS16925) or EC2872800_RS10995 | -
3OAR40: 3-oxoacyl-[acyl-carrier-protein] reductase (n-C4:0) | Acetoacetyl-ACP + proton + Nicotinamide adenine dinucleotide phosphate - reduced ⇌ (3R)-3-Hydroxyacyl-[acyl-carrier protein] + Nicotinamide adenine dinucleotide phosphate | cytosol | 1.1.1.100 | EC2872800_RS00980 or EC2872800_RS16935 | -
3HAD40: 3-hydroxyacyl-[acyl-carrier-protein] dehydratase (n-C4:0) | (3R)-3-Hydroxyacyl-[acyl-carrier protein] → But-2-enoyl-[acyl-carrier protein] + Water | cytosol | 4.2.1.59 | - | -
EAR40x: enoyl-[acyl-carrier-protein] reductase (NADH) (n-C4:0) | But-2-enoyl-[acyl-carrier protein] + proton + Nicotinamide adenine dinucleotide - reduced → Butyryl-ACP (n-C4:0ACP) + Nicotinamide adenine dinucleotide | cytosol | 1.3.1.9 | EC2872800_RS15860 | -
3OAS60: 3-oxoacyl-[acyl-carrier-protein] synthase (n-C6:0) | Butyryl-ACP (n-C4:0ACP) + proton + Malonyl-[acyl-carrier protein] → 3-Oxohexanoyl-[acyl-carrier protein] + acyl carrier protein + Carbon dioxide | cytosol | 2.3.1.41 | (EC2872800_RS16925 and EC2872800_RS16945) or EC2872800_RS10995 | -
3OAR60: 3-oxoacyl-[acyl-carrier-protein] reductase (n-C6:0) | 3-Oxohexanoyl-[acyl-carrier protein] + proton + Nicotinamide adenine dinucleotide phosphate - reduced ⇌ (R)-3-Hydroxyhexanoyl-[acyl-carrier protein] + Nicotinamide adenine dinucleotide phosphate | cytosol | 1.1.1.100 | EC2872800_RS16935 or EC2872800_RS00980 | -
3HAD60: 3-hydroxyacyl-[acyl-carrier-protein] dehydratase (n-C6:0) | (R)-3-Hydroxyhexanoyl-[acyl-carrier protein] → Water + trans-Hex-2-enoyl-[acyl-carrier protein] | cytosol | 4.2.1.59 | - | -
EAR60x: enoyl-[acyl-carrier-protein] reductase (NADH) (n-C6:0) | proton + Nicotinamide adenine dinucleotide - reduced + trans-Hex-2-enoyl-[acyl-carrier protein] → Hexanoyl-ACP (n-C6:0ACP) + Nicotinamide adenine dinucleotide | cytosol | 1.3.1.9 | EC2872800_RS15860 | -
3OAS80: 3-oxoacyl-[acyl-carrier-protein] synthase (n-C8:0) | proton + Hexanoyl-ACP (n-C6:0ACP) + Malonyl-[acyl-carrier protein] → 3-Oxooctanoyl-[acyl-carrier protein] + acyl carrier protein + Carbon dioxide | cytosol | 2.3.1.41 | (EC2872800_RS16925 and EC2872800_RS16945) or EC2872800_RS10995 | -
3OAR80: 3-oxoacyl-[acyl-carrier-protein] reductase (n-C8:0) | 3-Oxooctanoyl-[acyl-carrier protein] + proton + Nicotinamide adenine dinucleotide phosphate - reduced ⇌ (R)-3-Hydroxyoctanoyl-[acyl-carrier protein] + Nicotinamide adenine dinucleotide phosphate | cytosol | 1.1.1.100 | EC2872800_RS00980 or EC2872800_RS16935 | -
3HAD80: 3-hydroxyacyl-[acyl-carrier-protein] dehydratase (n-C8:0) | (R)-3-Hydroxyoctanoyl-[acyl-carrier protein] → Water + trans-Oct-2-enoyl-[acyl-carrier protein] | cytosol | 4.2.1.59 | - | -
EAR80x: enoyl-[acyl-carrier-protein] reductase (NADH) (n-C8:0) | proton + Nicotinamide adenine dinucleotide - reduced + trans-Oct-2-enoyl-[acyl-carrier protein] → Nicotinamide adenine dinucleotide + Octanoyl-ACP (n-C8:0ACP) | cytosol | 1.3.1.9 | EC2872800_RS15860 | -
3OAS100: 3-oxoacyl-[acyl-carrier-protein] synthase (n-C10:0) | proton + Malonyl-[acyl-carrier protein] + Octanoyl-ACP (n-C8:0ACP) → 3-Oxodecanoyl-[acyl-carrier protein] + acyl carrier protein + Carbon dioxide | cytosol | 2.3.1.41 | (EC2872800_RS16945 and EC2872800_RS16925) or EC2872800_RS10995 | -
3OAR100: 3-oxoacyl-[acyl-carrier-protein] reductase (n-C10:0) | 3-Oxodecanoyl-[acyl-carrier protein] + proton + Nicotinamide adenine dinucleotide phosphate - reduced ⇌ (R)-3-Hydroxydecanoyl-[acyl-carrier protein] + Nicotinamide adenine dinucleotide phosphate | cytosol | 1.1.1.100 | EC2872800_RS16935 or EC2872800_RS00980 | -
3HAD100: 3-hydroxyacyl-[acyl-carrier-protein] dehydratase (n-C10:0) | (R)-3-Hydroxydecanoyl-[acyl-carrier protein] → Water + trans-Dec-2-enoyl-[acyl-carrier protein] | cytosol | 4.2.1.59 | - | -
EAR100x: enoyl-[acyl-carrier-protein] reductase (NADH) (n-C10:0) | proton + Nicotinamide adenine dinucleotide - reduced + trans-Dec-2-enoyl-[acyl-carrier protein] → Decanoyl-ACP (n-C10:0ACP) + Nicotinamide adenine dinucleotide | cytosol | 1.3.1.9 | EC2872800_RS15860 | -
3OAS120: 3-oxoacyl-[acyl-carrier-protein] synthase (n-C12:0) | Decanoyl-ACP (n-C10:0ACP) + proton + Malonyl-[acyl-carrier protein] → 3-Oxododecanoyl-[acyl-carrier protein] + acyl carrier protein + Carbon dioxide | cytosol | 2.3.1.41 | (EC2872800_RS16925 and EC2872800_RS16945) or EC2872800_RS10995 | -
3OAR120: 3-oxoacyl-[acyl-carrier-protein] reductase (n-C12:0) | 3-Oxododecanoyl-[acyl-carrier protein] + proton + Nicotinamide adenine dinucleotide phosphate - reduced ⇌ (R)-3-Hydroxydodecanoyl-[acyl-carrier protein] + Nicotinamide adenine dinucleotide phosphate | cytosol | 1.1.1.100 | EC2872800_RS16935 or EC2872800_RS00980 | -
3HAD120: 3-hydroxyacyl-[acyl-carrier-protein] dehydratase (n-C12:0) | (R)-3-Hydroxydodecanoyl-[acyl-carrier protein] → Water + trans-Dodec-2-enoyl-[acyl-carrier protein] | cytosol | 4.2.1.59 | - | -
EAR120x: enoyl-[acyl-carrier-protein] reductase (NADH) (n-C12:0) | proton + Nicotinamide adenine dinucleotide - reduced + trans-Dodec-2-enoyl-[acyl-carrier protein] → Dodecanoyl-ACP (n-C12:0ACP) + Nicotinamide adenine dinucleotide | cytosol | 1.3.1.9 | EC2872800_RS15860 | -
3OAS140: 3-oxoacyl-[acyl-carrier-protein] synthase (n-C14:0) | Dodecanoyl-ACP (n-C12:0ACP) + proton + Malonyl-[acyl-carrier protein] → 3-Oxotetradecanoyl-[acyl-carrier protein] + acyl carrier protein + Carbon dioxide | cytosol | 2.3.1.41 | (EC2872800_RS16945 and EC2872800_RS16925) or EC2872800_RS10995 | -
3OAR140: 3-oxoacyl-[acyl-carrier-protein] reductase (n-C14:0) | 3-Oxotetradecanoyl-[acyl-carrier protein] + proton + Nicotinamide adenine dinucleotide phosphate - reduced ⇌ (R)-3-Hydroxytetradecanoyl-[acyl-carrier protein] + Nicotinamide adenine dinucleotide phosphate | cytosol | 1.1.1.100 | EC2872800_RS00980 or EC2872800_RS16935 | -
3HAD140: 3-hydroxyacyl-[acyl-carrier-protein] dehydratase (n-C14:0) | (R)-3-Hydroxytetradecanoyl-[acyl-carrier protein] → Water + trans-Tetradec-2-enoyl-[acyl-carrier protein] | cytosol | 4.2.1.59 | - | -
EAR140x: enoyl-[acyl-carrier-protein] reductase (NADH) (n-C14:0) | proton + Nicotinamide adenine dinucleotide - reduced + trans-Tetradec-2-enoyl-[acyl-carrier protein] → Myristoyl-ACP (n-C14:0ACP) + Nicotinamide adenine dinucleotide | cytosol | 1.3.1.9 | EC2872800_RS15860 | -
3OAS160: 3-oxoacyl-[acyl-carrier-protein] synthase (n-C16:0) | proton + Malonyl-[acyl-carrier protein] + Myristoyl-ACP (n-C14:0ACP) → 3-Oxohexadecanoyl-[acyl-carrier protein] + acyl carrier protein + Carbon dioxide | cytosol | 2.3.1.41 | (EC2872800_RS16945 and EC2872800_RS16925) or EC2872800_RS10995 | -
3OAR160: 3-oxoacyl-[acyl-carrier-protein] reductase (n-C16:0) | 3-Oxohexadecanoyl-[acyl-carrier protein] + proton + Nicotinamide adenine dinucleotide phosphate - reduced ⇌ R-3-hydroxypalmitoyl-[acyl-carrier protein] + Nicotinamide adenine dinucleotide phosphate | cytosol | 1.1.1.100 | EC2872800_RS16935 or EC2872800_RS00980 | -
3HAD160: 3-hydroxyacyl-[acyl-carrier-protein] dehydratase (n-C16:0) | R-3-hydroxypalmitoyl-[acyl-carrier protein] → Water + trans-Hexadec-2-enoyl-[acyl-carrier protein] | cytosol | 4.2.1.59 | - | -
EAR160x: enoyl-[acyl-carrier-protein] reductase (NADH) (n-C16:0) | proton + Nicotinamide adenine dinucleotide - reduced + trans-Hexadec-2-enoyl-[acyl-carrier protein] → Nicotinamide adenine dinucleotide + Palmitoyl-ACP (n-C16:0ACP) | cytosol | 1.3.1.9 | EC2872800_RS15860 | -
3OAS180: 3-oxoacyl-[acyl-carrier-protein] synthase (n-C18:0) | proton + Malonyl-[acyl-carrier protein] + Palmitoyl-ACP (n-C16:0ACP) → 3-Oxooctadecanoyl-[acyl-carrier protein] + acyl carrier protein + Carbon dioxide | cytosol | 2.3.1.41 | EC2872800_RS16945 and EC2872800_RS16925 | -
3OAR180: 3-oxoacyl-[acyl-carrier-protein] reductase (n-C18:0) | 3-Oxooctadecanoyl-[acyl-carrier protein] + proton + Nicotinamide adenine dinucleotide phosphate - reduced ⇌ (R)-3-Hydroxyoctadecanoyl-[acyl-carrier protein] + Nicotinamide adenine dinucleotide phosphate | cytosol | 1.1.1.100 | EC2872800_RS16935 or EC2872800_RS00980 | -
3HAD180: 3-hydroxyacyl-[acyl-carrier-protein] dehydratase (n-C18:0) | (R)-3-Hydroxyoctadecanoyl-[acyl-carrier protein] → Water + trans-octadec-2-enoyl-[acyl-carrier protein] | cytosol | 4.2.1.59 | - | -
EAR180x: enoyl-[acyl-carrier-protein] reductase (NADH) (n-C18:0) | proton + Nicotinamide adenine dinucleotide - reduced + trans-octadec-2-enoyl-[acyl-carrier protein] → Nicotinamide adenine dinucleotide + Octadecanoyl-ACP (n-C18:0ACP) | cytosol | 1.3.1.9 | EC2872800_RS15860 | -
RE0578C: Palmitoyl Coenzyme A Hydrolase | docosanoylcoa + Water ⇌ Coenzyme A + Behenic acid + proton | cytosol | - | EC2872800_RS20870 or EC2872800_RS11770 | -
RE0579C: Palmitoyl Coenzyme A Hydrolase | Water + tetracosanoyl-CoA (n-C24:0CoA) ⇌ Coenzyme A + proton + lignocerate | cytosol | 3.1.2.2 | EC2872800_RS11770 or EC2872800_RS20870 | -
RE3237C: RE3237 | Water + nervonyl coenzyme A ⇌ Coenzyme A + proton + nervonate | cytosol | - | EC2872800_RS11770 or EC2872800_RS20870 | -
RE3238C: RE3238 | 11-cis-eicosenoyl-CoA + Water ⇌ Eicosenoic acid + Coenzyme A + proton | cytosol | - | EC2872800_RS20870 or EC2872800_RS11770 | -
RE3239C: RE3239 | cis-13-docosenoyl-CoA + Water ⇌ Coenzyme A + docosenoic acid (C22:1) + proton | cytosol | - | EC2872800_RS11770 or EC2872800_RS20870 | -